PlantCoreMetabolism v1.3.0 (cropsinsilico/tissue-specific-FBA-models): leucinebiosynthesis
Organism: an organism or community that the file does not name
7 reactions and 30 genes.

1. 2-ISOPROPYLMALATESYN-RXN:NIL, EC 2.3.3.13
   ACETYL-COA + H2O + 2-KETO-ISOVALERATE -> 3-CARBOXY-3-HYDROXY-ISOCAPROATE + CO-A + H+  (plastid)
   Genes: Glyma.20G245300 or Glyma.17G159700 or Glyma.03G005700 or Glyma.19G120400 or Glyma.19G120600 or Glyma.13G024700 or Glyma.13G025200 or Glyma.10G295400

2. 3-ISOPROPYLMALISOM-RXN:NIL, EC 4.2.1.33
   3-CARBOXY-3-HYDROXY-ISOCAPROATE -> H2O + CPD-9451  (plastid)
   Genes: Glyma.20G199600 or Glyma.17G256100 or Glyma.14G217300 or Glyma.12G176600 or Glyma.16G057900 or Glyma.08G210500 or Glyma.07G032200

3. RXN-8991:NIL, EC 4.2.1.33
   H2O + CPD-9451 -> 2-D-THREO-HYDROXY-3-CARBOXY-ISOCAPROATE  (plastid)
   Genes: Glyma.17G256100 or Glyma.14G217300 or Glyma.20G199600 or Glyma.12G176600 or Glyma.07G032200 or Glyma.08G210500 or Glyma.16G057900

4. 3-ISOPROPYLMALDEHYDROG-RXN:3-isopropylmalate dehydrogenase, EC 1.1.1.85
   2-D-THREO-HYDROXY-3-CARBOXY-ISOCAPROATE + NAD -> NADH + H+ + CPD-7100  (plastid)
   Genes: Glyma.13G367900 or Glyma.15G005400 or Glyma.11G079000

5. RXN-7800:NIL
   CPD-7100 + H+ -> 2K-4CH3-PENTANOATE + CARBON-DIOXIDE  (plastid)

6. BRANCHED-CHAINAMINOTRANSFERLEU-RXN:Branched-chain amino acid aminotransferase, EC 2.6.1.42
   L-Leucine + 2-KETOGLUTARATE <-> L-Glutamate + 2K-4CH3-PENTANOATE  (plastid)
   Genes: Glyma.07G186000 or Glyma.04G049200 or Glyma.08G063000 or Glyma.07G168700 or Glyma.01G196300 or Glyma.06G050100 or Glyma.08G063300 or Glyma.08G063200 or Glyma.07G186100 or Glyma.10G156700 or Glyma.11G045300 or Glyma.03G240100

7. BRANCHED-CHAINAMINOTRANSFERLEU-RXN:Branched-chain amino acid aminotransferase, EC 2.6.1.42
   L-Leucine + 2-KETOGLUTARATE <-> L-Glutamate + 2K-4CH3-PENTANOATE  (mitochondrion)
   Genes: Glyma.07G186000 or Glyma.04G049200 or Glyma.08G063000 or Glyma.07G168700 or Glyma.01G196300 or Glyma.06G050100 or Glyma.08G063300 or Glyma.08G063200 or Glyma.07G186100 or Glyma.10G156700 or Glyma.11G045300 or Glyma.03G240100

Genes: Glyma.20G245300, Glyma.17G159700, Glyma.03G005700, Glyma.19G120400, Glyma.19G120600, Glyma.13G024700, Glyma.13G025200, Glyma.10G295400, Glyma.20G199600, Glyma.17G256100, Glyma.14G217300, Glyma.12G176600, Glyma.16G057900, Glyma.08G210500, Glyma.07G032200, Glyma.13G367900, Glyma.15G005400, Glyma.11G079000, Glyma.07G186000, Glyma.04G049200, Glyma.08G063000, Glyma.07G168700, Glyma.01G196300, Glyma.06G050100, Glyma.08G063300, Glyma.08G063200, Glyma.07G186100, Glyma.10G156700, Glyma.11G045300, Glyma.03G240100